Fatty acid oxidation in Shigella flexneri 2002017
Subsystem of AGORA 1.03 Shigella flexneri 2002017, a genome-scale metabolic model of Shigella flexneri 2002017. It holds 12 reactions and 9 genes.

1. acetyl-CoA C-acyltransferase (butanoyl-CoA) (r), EC 2.3.1.16, 2.3.1.9
   Acetyl-CoA + Butanoyl-CoA <=> 3-Oxohexanoyl-CoA + CoA  (cytosol)
   Genes: (g.2556.peg.3075 or g.2556.peg.2937) or (g.2556.peg.2042 or g.2556.peg.3075)

2. acetyl-CoA C-acyltransferase (hexanoyl-CoA) (r), EC 2.3.1.9
   Acetyl-CoA + Hexanoyl-CoA (n-C6:0CoA) <=> 3-Oxooctanoyl-CoA + CoA  (cytosol)
   Genes: g.2556.peg.2937 or g.2556.peg.3075

3. acetyl-CoA C-acyltransferase (octanoyl-CoA) (r), EC 2.3.1.16, 2.3.1.9
   Acetyl-CoA + Octanoyl-CoA (n-C8:0CoA) <=> 3-Oxodecanoyl-CoA + CoA  (cytosol)
   Genes: g.2556.peg.2937 or g.2556.peg.3075

4. acetyl-CoA C-acyltransferase (decanoyl-CoA) (r), EC 2.3.1.9
   Acetyl-CoA + Decanoyl-CoA (n-C10:0CoA) <=> 3-Oxododecanoyl-CoA + CoA  (cytosol)
   Genes: g.2556.peg.2937 or g.2556.peg.3075

5. acetyl-CoA C-acyltransferase (dodecanoyl-CoA) (r), EC 2.3.1.16, 2.3.1.9
   Acetyl-CoA + Dodecanoyl-CoA (n-C12:0CoA) <=> 3-Oxotetradecanoyl-CoA + CoA  (cytosol)
   Genes: g.2556.peg.2937 or g.2556.peg.3075

6. acetyl-CoA C-acyltransferase (tetradecanoyl-CoA) (r), EC 2.3.1.155, 2.3.1.16, 2.3.1.9
   Acetyl-CoA + Tetradecanoyl-CoA (n-C14:0CoA) <=> 3-oxopalmitoyl-CoA(4-) + CoA  (cytosol)
   Genes: g.2556.peg.2937 or g.2556.peg.3075

7. Butyrobetainyl-CoA conversion to crotonobetainyl-CoA
   gamma-butyrobetainyl-CoA + NAD+ <=> crotonobetainyl-CoA + H+ + NADH  (cytosol)

8. crotonobetainyl-CoA: carnitine CoA transferase, EC 2.8.3.21
   L-Carnitine + crotonobetainyl-CoA <=> L-Carnitinyl-CoA + crotonobetaine  (cytosol)
   Genes: g.2556.peg.3930

9. gamma-butyrobetainyl-CoA: carnitine CoA transferase, EC 2.8.3.21
   gamma-butyrobetainyl-CoA + L-Carnitine <=> L-Carnitinyl-CoA + gamma-butyrobetaine  (cytosol)

10. fatty-acyl-ACP hydrolase, EC 3.1.2.21
   H2O + Octanoyl-ACP (n-C8:0ACP) => acyl carrier protein + H+ + octanoate (n-C8:0)  (cytosol)
   Genes: g.2556.peg.1014 or g.2556.peg.1373

11. Acetyl Coenzyme A Acp Transacylase, EC 2.3.1.-, 2.3.1.179, 2.3.1.180
   acyl carrier protein + Acetyl-CoA <=> Acetyl-ACP + CoA  (cytosol)
   Genes: g.2556.peg.208 and g.2556.peg.566

12. Malonyl Coenzyme A-Acp Transacylase, EC 2.3.1.-, 2.3.1.0, 2.3.1.39
   acyl carrier protein + Malonyl-CoA <=> CoA + Malonyl-[acyl-carrier protein]  (cytosol)
   Genes: g.2556.peg.66